Nitrogen cycle - Propioniciclava sp. MC1595
KEGG pathway brt01310
Organism: Propioniciclava sp. MC1595 (Prokaryotes > Bacteria > Actinomycetota > Propioniciclava)
Projected from a reference pathway through KEGG orthologs, so not all of it need apply to this organism.
Class: Pathway map

[Dissimilatory nitrate reduction, nitrate => ammonia (module M00530, complete in this genome)]
(1) Nitrate => Nitrite. Nitrite + Acceptor + H2O <=> Nitrate + Reduced acceptor (R00798, EC 1.7.99.-). Catalysed by nitrate reductase / nitrite oxidoreductase, alpha subunit: J4N02_05270; nitrate reductase / nitrite oxidoreductase, beta subunit: narH (J4N02_05265); nitrate reductase gamma subunit: narI (J4N02_05255). Alternatively: Nitrate + Hydroquinone <=> Nitrite + Quinone + H2O (R09497, EC 1.7.5.1). Catalysed by nitrate reductase / nitrite oxidoreductase, alpha subunit: J4N02_05270; nitrate reductase / nitrite oxidoreductase, beta subunit: narH; nitrate reductase gamma subunit: narI.
(2) Nitrite => Ammonia. Ammonia + 2 H2O + 6 Ferricytochrome c <=> Nitrite + 6 Ferrocytochrome c + 6 H+ (R05712, EC 1.7.2.2). Catalysed by nitrite reductase (cytochrome c-552): J4N02_15530; cytochrome c nitrite reductase small subunit: nrfH (J4N02_15525).

[Denitrification, nitrate => nitrogen (module M00529, partly present)]
(1) Nitrate => Nitrite. Reaction R00798 (J4N02_05270, narH, narI), as in step 1 of module M00530.
(2) Nitrite => Nitric oxide. Nitric oxide + H2O + Ferricytochrome c <=> Nitrite + Ferrocytochrome c + H+ (R00783, EC 1.7.2.1). Catalysed by nitrite reductase (NO-forming): J4N02_04440. Alternatively: Nitric oxide + H2O + Oxidized azurin <=> Nitrite + Reduced azurin + H+ (R00785, EC 1.7.2.1). Catalysed by nitrite reductase (NO-forming): J4N02_04440.
(3) Nitric oxide => Nitrous oxide. Reaction R00294. No gene is listed for this step.
(4) Nitrous oxide => Nitrogen. Reaction R02804. No gene is listed for this step.

[Modules complete in this genome]
  Dissimilatory nitrate reduction, nitrate => ammonia (M00530)
